Pathway: Biosynthesis of secondary metabolites - Burkholderia latens (part 1 of 3)
KEGG pathway blat01110
Organism: Burkholderia latens (Prokaryotes > Bacteria > Betaproteobacteria > Burkholderia)
Projected from a reference pathway through KEGG orthologs, so not all of it need apply to this organism.
Class: Pathway map

[Valine/isoleucine biosynthesis, pyruvate => valine / 2-oxobutanoate => isoleucine (module M00019, complete in this genome)]
1) Pyruvate <=> (S)-2-Acetolactate. (S)-2-Acetolactate + CO2 <=> 2 Pyruvate (R00226, EC 2.2.1.6). Catalysed by acetolactate synthase I/II/III large subunit: WK25_02010, WK25_11050, WK25_21525, WK25_25805; acetolactate synthase I/III small subunit: WK25_11045.
2) (S)-2-Acetolactate <=> 3-Hydroxy-3-methyl-2-oxobutanoic acid (R05071, EC 1.1.1.86). Catalysed by ketol-acid reductoisomerase: WK25_11040.
3) 3-Hydroxy-3-methyl-2-oxobutanoic acid <=> (R)-2,3-Dihydroxy-3-methylbutanoate. (R)-2,3-Dihydroxy-3-methylbutanoate + NADP+ <=> 3-Hydroxy-3-methyl-2-oxobutanoic acid + NADPH + H+ (R04440, EC 1.1.1.86). Catalysed by ketol-acid reductoisomerase: WK25_11040.
Alternative to steps 2-3: (S)-2-Acetolactate => (R)-2,3-Dihydroxy-3-methylbutanoate. (R)-2,3-Dihydroxy-3-methylbutanoate + NADP+ <=> (S)-2-Acetolactate + NADPH + H+ (R04439, EC 1.1.1.86). Catalysed by ketol-acid reductoisomerase: WK25_11040.
4) (R)-2,3-Dihydroxy-3-methylbutanoate <=> 3-Methyl-2-oxobutanoic acid. (R)-2,3-Dihydroxy-3-methylbutanoate <=> 3-Methyl-2-oxobutanoic acid + H2O (R04441, EC 4.2.1.9). Catalysed by dihydroxy-acid dehydratase: WK25_11950, WK25_23210.
5) 3-Methyl-2-oxobutanoic acid <=> L-Valine. L-Valine + 2-Oxoglutarate <=> 3-Methyl-2-oxobutanoic acid + L-Glutamate (R01214, EC 2.6.1.42). Catalysed by branched-chain amino acid aminotransferase: WK25_12760.
6) New starting compound: 2-Oxobutanoate <=> (S)-2-Aceto-2-hydroxybutanoate. Pyruvate + 2-Oxobutanoate <=> (S)-2-Aceto-2-hydroxybutanoate + CO2 (R08648, EC 2.2.1.6). Catalysed by acetolactate synthase I/II/III large subunit: WK25_02010, WK25_11050, WK25_21525, WK25_25805; acetolactate synthase I/III small subunit: WK25_11045.
7) (S)-2-Aceto-2-hydroxybutanoate <=> (R)-3-Hydroxy-3-methyl-2-oxopentanoate (R05069, EC 1.1.1.86). Catalysed by ketol-acid reductoisomerase: WK25_11040.
8) (R)-3-Hydroxy-3-methyl-2-oxopentanoate <=> (R)-2,3-Dihydroxy-3-methylpentanoate. (R)-2,3-Dihydroxy-3-methylpentanoate + NADP+ <=> (R)-3-Hydroxy-3-methyl-2-oxopentanoate + NADPH + H+ (R05068, EC 1.1.1.86). Catalysed by ketol-acid reductoisomerase: WK25_11040.
9) (R)-2,3-Dihydroxy-3-methylpentanoate <=> (S)-3-Methyl-2-oxopentanoic acid. (R)-2,3-Dihydroxy-3-methylpentanoate <=> (S)-3-Methyl-2-oxopentanoic acid + H2O (R05070, EC 4.2.1.9). Catalysed by dihydroxy-acid dehydratase: WK25_11950, WK25_23210.
10) (S)-3-Methyl-2-oxopentanoic acid <=> L-Isoleucine. L-Isoleucine + 2-Oxoglutarate <=> (S)-3-Methyl-2-oxopentanoic acid + L-Glutamate (R02199, EC 2.6.1.42). Catalysed by branched-chain amino acid aminotransferase: WK25_12760.

[Histidine biosynthesis, PRPP => histidine (module M00026, complete in this genome)]
1) 5-Phospho-alpha-D-ribose 1-diphosphate <=> 1-(5-Phospho-D-ribosyl)-ATP. 1-(5-Phospho-D-ribosyl)-ATP + Diphosphate <=> ATP + 5-Phospho-alpha-D-ribose 1-diphosphate (R01071, EC 2.4.2.17). Catalysed by ATP phosphoribosyltransferase: hisG (WK25_00585); ATP phosphoribosyltransferase regulatory subunit: hisZ (WK25_08710).
2) 1-(5-Phospho-D-ribosyl)-ATP <=> Phosphoribosyl-AMP. 1-(5-Phospho-D-ribosyl)-ATP + H2O <=> Phosphoribosyl-AMP + Diphosphate (R04035, EC 3.6.1.31). Catalysed by phosphoribosyl-ATP pyrophosphohydrolase: WK25_00540.
3) Phosphoribosyl-AMP <=> 5-(5-Phospho-D-ribosylaminoformimino)-1-(5-phosphoribosyl)-imidazole-4-carboxamide. Phosphoribosyl-AMP + H2O <=> 5-(5-Phospho-D-ribosylaminoformimino)-1-(5-phosphoribosyl)-imidazole-4-carboxamide (R04037, EC 3.5.4.19). Catalysed by phosphoribosyl-AMP cyclohydrolase: WK25_00545.
4) 5-(5-Phospho-D-ribosylaminoformimino)-1-(5-phosphoribosyl)-imidazole-4-carboxamide <=> N-(5'-Phospho-D-1'-ribulosylformimino)-5-amino-1-(5''-phospho-D-ribosyl)-4-imidazolecarboxamide (R04640, EC 5.3.1.16). Catalysed by phosphoribosylformimino-5-aminoimidazole carboxamide ribotide isomerase: WK25_00555.
5) N-(5'-Phospho-D-1'-ribulosylformimino)-5-amino-1-(5''-phospho-D-ribosyl)-4-imidazolecarboxamide <=> D-erythro-1-(Imidazol-4-yl)glycerol 3-phosphate. N-(5'-Phospho-D-1'-ribulosylformimino)-5-amino-1-(5''-phospho-D-ribosyl)-4-imidazolecarboxamide + L-Glutamine <=> D-erythro-1-(Imidazol-4-yl)glycerol 3-phosphate + 1-(5'-Phosphoribosyl)-5-amino-4-imidazolecarboxamide + L-Glutamate (R04558, EC 4.3.2.10). Catalysed by imidazole glycerol-phosphate synthase subunit HisF: WK25_00550; imidazole glycerol-phosphate synthase subunit HisH: hisH (WK25_00560).
6) D-erythro-1-(Imidazol-4-yl)glycerol 3-phosphate <=> 3-(Imidazol-4-yl)-2-oxopropyl phosphate. D-erythro-1-(Imidazol-4-yl)glycerol 3-phosphate <=> 3-(Imidazol-4-yl)-2-oxopropyl phosphate + H2O (R03457, EC 4.2.1.19). Catalysed by imidazoleglycerol-phosphate dehydratase: WK25_00570.
7) 3-(Imidazol-4-yl)-2-oxopropyl phosphate <=> L-Histidinol phosphate. L-Histidinol phosphate + 2-Oxoglutarate <=> 3-(Imidazol-4-yl)-2-oxopropyl phosphate + L-Glutamate (R03243, EC 2.6.1.9). Catalysed by histidinol-phosphate aminotransferase: WK25_00575, WK25_13530.
8) L-Histidinol phosphate <=> L-Histidinol. L-Histidinol phosphate + H2O <=> L-Histidinol + Orthophosphate (R03013, EC 3.1.3.15). Catalysed by histidinol-phosphatase: WK25_03630.
9) L-Histidinol <=> L-Histidinal. L-Histidinol + NAD+ <=> L-Histidinal + NADH + H+ (R03012, EC 1.1.1.23). Catalysed by histidinol dehydrogenase: WK25_00580.
10) L-Histidinal <=> L-Histidine. L-Histidinal + H2O + NAD+ <=> L-Histidine + NADH + H+ (R01163, EC 1.1.1.23). Catalysed by histidinol dehydrogenase: WK25_00580.

[Heme biosynthesis, plants and bacteria, glutamate => heme (module M00121, complete in this genome)]
1) L-Glutamate <=> L-Glutamyl-tRNA(Glu). tRNA(Glu) + L-Glutamate + ATP <=> L-Glutamyl-tRNA(Glu) + Diphosphate + AMP (R05578, EC 6.1.1.17). Catalysed by glutamyl-tRNA synthetase: WK25_09945.
2) L-Glutamyl-tRNA(Glu) <=> (S)-4-Amino-5-oxopentanoate. L-Glutamyl-tRNA(Glu) + NADPH + H+ <=> (S)-4-Amino-5-oxopentanoate + tRNA(Glu) + NADP+ (R04109, EC 1.2.1.70). Catalysed by glutamyl-tRNA reductase: WK25_00215.
3) (S)-4-Amino-5-oxopentanoate <=> 5-Aminolevulinate. 5-Aminolevulinate <=> (S)-4-Amino-5-oxopentanoate (R02272, EC 5.4.3.8). Catalysed by glutamate-1-semialdehyde 2,1-aminomutase: WK25_04485, WK25_29345.
4) 5-Aminolevulinate <=> Porphobilinogen. 2 5-Aminolevulinate <=> Porphobilinogen + 2 H2O (R00036, EC 4.2.1.24). Catalysed by porphobilinogen synthase: WK25_00810.
5) Porphobilinogen <=> Hydroxymethylbilane. 4 Porphobilinogen + H2O <=> Hydroxymethylbilane + 4 Ammonia (R00084, EC 2.5.1.61). Catalysed by hydroxymethylbilane synthase: WK25_11740.
6) Hydroxymethylbilane <=> Uroporphyrinogen III. Hydroxymethylbilane <=> Uroporphyrinogen III + H2O (R03165, EC 4.2.1.75). Catalysed by uroporphyrinogen III methyltransferase / synthase: WK25_11735.
7) Uroporphyrinogen III <=> Coproporphyrinogen III. Uroporphyrinogen III <=> Coproporphyrinogen III + 4 CO2 (R03197, EC 4.1.1.37). Catalysed by uroporphyrinogen decarboxylase: WK25_02145.
8) Coproporphyrinogen III <=> Protoporphyrinogen IX. Coproporphyrinogen III + Oxygen <=> Protoporphyrinogen IX + 2 CO2 + 2 H2O (R03220, EC 1.3.3.3). Catalysed by coproporphyrinogen III oxidase: WK25_11215. Alternatively: Coproporphyrinogen III + 2 S-Adenosyl-L-methionine <=> Protoporphyrinogen IX + 2 CO2 + 2 L-Methionine + 2 5'-Deoxyadenosine (R06895, EC 1.3.98.3). Catalysed by oxygen-independent coproporphyrinogen III oxidase: WK25_04280.
9) Protoporphyrinogen IX => Protoporphyrin. Protoporphyrinogen IX + 3 Acceptor <=> Protoporphyrin + 3 Reduced acceptor (R12605, EC 1.3.99.-). Catalysed by protoporphyrinogen IX oxidase: WK25_03155, WK25_28685.
10) Protoporphyrin <=> Heme. Protoporphyrin + Fe2+ <=> Heme + 2 H+ (R00310, EC 4.98.1.1). Catalysed by protoporphyrin/coproporphyrin ferrochelatase: WK25_03565.

[Riboflavin biosynthesis, plants and bacteria, GTP => riboflavin/FMN/FAD (module M00125, complete in this genome)]
1) GTP <=> 2,5-Diamino-6-(5-phospho-D-ribosylamino)pyrimidin-4(3H)-one. GTP + 4 H2O <=> Formate + 2,5-Diamino-6-(5-phospho-D-ribosylamino)pyrimidin-4(3H)-one + 2 Orthophosphate (R00425, EC 3.5.4.25). Catalysed by GTP cyclohydrolase II: WK25_25940; 3,4-dihydroxy 2-butanone 4-phosphate synthase / GTP cyclohydrolase II: WK25_04465.
2) 2,5-Diamino-6-(5-phospho-D-ribosylamino)pyrimidin-4(3H)-one <=> 5-Amino-6-(5'-phosphoribosylamino)uracil. 2,5-Diamino-6-(5-phospho-D-ribosylamino)pyrimidin-4(3H)-one + H2O <=> 5-Amino-6-(5'-phosphoribosylamino)uracil + Ammonia (R03459, EC 3.5.4.26). Catalysed by diaminohydroxyphosphoribosylaminopyrimidine deaminase / 5-amino-6-(5-phosphoribosylamino)uracil reductase: WK25_04480.
3) 5-Amino-6-(5'-phosphoribosylamino)uracil <=> 5-Amino-6-(5'-phospho-D-ribitylamino)uracil. 5-Amino-6-(5'-phospho-D-ribitylamino)uracil + NADP+ <=> 5-Amino-6-(5'-phosphoribosylamino)uracil + NADPH + H+ (R03458, EC 1.1.1.193). Catalysed by diaminohydroxyphosphoribosylaminopyrimidine deaminase / 5-amino-6-(5-phosphoribosylamino)uracil reductase: WK25_04480.
4) 5-Amino-6-(5'-phospho-D-ribitylamino)uracil <=> 5-Amino-6-(1-D-ribitylamino)uracil. 5-Amino-6-(5'-phospho-D-ribitylamino)uracil + H2O <=> 5-Amino-6-(1-D-ribitylamino)uracil + Orthophosphate (R07280, EC 3.1.3.104). Catalysed by FMN hydrolase / 5-amino-6-(5-phospho-D-ribitylamino)uracil phosphatase: WK25_20855.
5) New starting compound: D-Ribulose 5-phosphate <=> L-3,4-Dihydroxybutan-2-one 4-phosphate. D-Ribulose 5-phosphate <=> L-3,4-Dihydroxybutan-2-one 4-phosphate + Formate (R07281, EC 4.1.99.12). Catalysed by 3,4-dihydroxy 2-butanone 4-phosphate synthase: WK25_13030; 3,4-dihydroxy 2-butanone 4-phosphate synthase / GTP cyclohydrolase II: WK25_04465.
6) 5-Amino-6-(1-D-ribitylamino)uracil + L-3,4-Dihydroxybutan-2-one 4-phosphate <=> 6,7-Dimethyl-8-(D-ribityl)lumazine. 5-Amino-6-(1-D-ribitylamino)uracil + L-3,4-Dihydroxybutan-2-one 4-phosphate <=> 6,7-Dimethyl-8-(D-ribityl)lumazine + 2 H2O + Orthophosphate (R04457, EC 2.5.1.78). Catalysed by 6,7-dimethyl-8-ribityllumazine synthase: WK25_04460.
7) 6,7-Dimethyl-8-(D-ribityl)lumazine <=> Riboflavin. 2 6,7-Dimethyl-8-(D-ribityl)lumazine <=> Riboflavin + 5-Amino-6-(1-D-ribitylamino)uracil (R00066, EC 2.5.1.9). Catalysed by riboflavin synthase: WK25_04475, WK25_21580.
8) Riboflavin <=> FMN. ATP + Riboflavin <=> ADP + FMN (R00549, EC 2.7.1.26). Catalysed by riboflavin kinase / FMN adenylyltransferase: WK25_12180.
9) FMN <=> FAD. ATP + FMN <=> Diphosphate + FAD (R00161, EC 2.7.7.2). Catalysed by riboflavin kinase / FMN adenylyltransferase: WK25_12180.

[Ubiquinone biosynthesis, prokaryotes, chorismate (+ polyprenyl-PP) => ubiquinol (module M00117, complete in this genome)]
1) Chorismate <=> 4-Hydroxybenzoate. 4-Hydroxybenzoate + Pyruvate <=> Chorismate (R01302, EC 4.1.3.40). Catalysed by chorismate lyase: WK25_11455.
2) 4-Hydroxybenzoate + all-trans-Polyprenyl diphosphate <=> 4-Hydroxy-3-polyprenylbenzoate. all-trans-Polyprenyl diphosphate + 4-Hydroxybenzoate <=> 4-Hydroxy-3-polyprenylbenzoate + Diphosphate (R05000, EC 2.5.1.39). Catalysed by 4-hydroxybenzoate polyprenyltransferase: WK25_03480.
3) 4-Hydroxy-3-polyprenylbenzoate <=> 2-Polyprenylphenol. 2-Polyprenylphenol + CO2 <=> 4-Hydroxy-3-polyprenylbenzoate (R04985, EC 4.1.1.98). Catalysed by 4-hydroxy-3-polyprenylbenzoate decarboxylase: WK25_04440; flavin prenyltransferase: WK25_00235.
4) 2-Polyprenylphenol <=> 2-Polyprenyl-6-hydroxyphenol. 2-Polyprenylphenol + NADPH + H+ + Oxygen <=> 2-Polyprenyl-6-hydroxyphenol + NADP+ + H2O (R08768, EC 1.14.13.240). Catalysed by 2-polyprenylphenol 6-hydroxylase: WK25_00165.
5) 2-Polyprenyl-6-hydroxyphenol <=> 2-Polyprenyl-6-methoxyphenol. 2-Polyprenyl-6-hydroxyphenol + S-Adenosyl-L-methionine <=> 2-Polyprenyl-6-methoxyphenol + S-Adenosyl-L-homocysteine (R08769, EC 2.1.1.222). Catalysed by 2-polyprenyl-6-hydroxyphenyl methylase / 3-demethylubiquinone-9 3-methyltransferase: WK25_04900.
6) 2-Polyprenyl-6-methoxyphenol <=> 2-Methoxy-6-all-trans-polyprenyl-1,4-benzoquinol. 2-Polyprenyl-6-methoxyphenol + Oxygen <=> 2-Methoxy-6-all-trans-polyprenyl-1,4-benzoquinol + H2O (R12658, EC 1.14.13.-). Catalysed by 2-octaprenyl-6-methoxyphenol hydroxylase: WK25_03330.
7) 2-Methoxy-6-all-trans-polyprenyl-1,4-benzoquinol <=> 5-Methoxy-2-methyl-3-(all-trans-polyprenyl)benzene-1,4-diol. S-Adenosyl-L-methionine + 2-Methoxy-6-all-trans-polyprenyl-1,4-benzoquinol <=> S-Adenosyl-L-homocysteine + 5-Methoxy-2-methyl-3-(all-trans-polyprenyl)benzene-1,4-diol (R09737, EC 2.1.1.201). Catalysed by demethylmenaquinone methyltransferase / 2-methoxy-6-polyprenyl-1,4-benzoquinol methylase: WK25_13240.
8) 5-Methoxy-2-methyl-3-(all-trans-polyprenyl)benzene-1,4-diol <=> 3-Demethylubiquinol. 5-Methoxy-2-methyl-3-(all-trans-polyprenyl)benzene-1,4-diol + Reduced acceptor + Oxygen <=> 3-Demethylubiquinol + Acceptor + H2O (R12067, EC 1.14.99.60). Catalysed by 3-demethoxyubiquinol 3-hydroxylase: WK25_02635.
9) 3-Demethylubiquinol <=> Ubiquinol. S-Adenosyl-L-methionine + 3-Demethylubiquinol <=> S-Adenosyl-L-homocysteine + Ubiquinol (R12657, EC 2.1.1.64). Catalysed by 2-polyprenyl-6-hydroxyphenyl methylase / 3-demethylubiquinone-9 3-methyltransferase: WK25_04900.

[Shikimate pathway, phosphoenolpyruvate + erythrose-4P => chorismate (module M00022, complete in this genome)]
1) Phosphoenolpyruvate + D-Erythrose 4-phosphate <=> 2-Dehydro-3-deoxy-D-arabino-heptonate 7-phosphate. Phosphoenolpyruvate + D-Erythrose 4-phosphate + H2O <=> 2-Dehydro-3-deoxy-D-arabino-heptonate 7-phosphate + Orthophosphate (R01826, EC 2.5.1.54). Catalysed by 3-deoxy-7-phosphoheptulonate synthase: WK25_03525, WK25_29260.
2) 2-Dehydro-3-deoxy-D-arabino-heptonate 7-phosphate <=> 3-Dehydroquinate. 2-Dehydro-3-deoxy-D-arabino-heptonate 7-phosphate <=> 3-Dehydroquinate + Orthophosphate (R03083, EC 4.2.3.4). Catalysed by 3-dehydroquinate synthase: WK25_00735.
3) 3-Dehydroquinate <=> 3-Dehydroshikimate. 3-Dehydroquinate <=> 3-Dehydroshikimate + H2O (R03084, EC 4.2.1.10). Catalysed by 3-dehydroquinate dehydratase II: WK25_02925, WK25_28360.
4) 3-Dehydroshikimate <=> Shikimate. Shikimate + NADP+ <=> 3-Dehydroshikimate + NADPH + H+ (R02413, EC 1.1.1.25). Catalysed by shikimate dehydrogenase: aroE (WK25_02955), aroE (WK25_29510).
5) Shikimate <=> Shikimate 3-phosphate. ATP + Shikimate <=> ADP + Shikimate 3-phosphate (R02412, EC 2.7.1.71). Catalysed by shikimate kinase: WK25_00740.
6) Shikimate 3-phosphate <=> 5-O-(1-Carboxyvinyl)-3-phosphoshikimate. Phosphoenolpyruvate + Shikimate 3-phosphate <=> Orthophosphate + 5-O-(1-Carboxyvinyl)-3-phosphoshikimate (R03460, EC 2.5.1.19). Catalysed by 3-phosphoshikimate 1-carboxyvinyltransferase: WK25_04935.
7) 5-O-(1-Carboxyvinyl)-3-phosphoshikimate <=> Chorismate. 5-O-(1-Carboxyvinyl)-3-phosphoshikimate <=> Chorismate + Orthophosphate (R01714, EC 4.2.3.5). Catalysed by chorismate synthase: WK25_07120.

[Tryptophan biosynthesis, chorismate => tryptophan (module M00023, complete in this genome)]
1) Chorismate <=> Anthranilate. Chorismate + Ammonia <=> Anthranilate + Pyruvate + H2O (R00985, EC 4.1.3.27). Catalysed by anthranilate synthase component I: WK25_00120; anthranilate synthase component II: WK25_00125. Alternatively: Chorismate + L-Glutamine <=> Anthranilate + Pyruvate + L-Glutamate (R00986, EC 4.1.3.27). Catalysed by anthranilate synthase component I: WK25_00120; anthranilate synthase component II: WK25_00125.
2) Anthranilate <=> N-(5-Phospho-D-ribosyl)anthranilate. N-(5-Phospho-D-ribosyl)anthranilate + Diphosphate <=> Anthranilate + 5-Phospho-alpha-D-ribose 1-diphosphate (R01073, EC 2.4.2.18). Catalysed by anthranilate phosphoribosyltransferase: trpD (WK25_00130).
3) N-(5-Phospho-D-ribosyl)anthranilate <=> 1-(2-Carboxyphenylamino)-1-deoxy-D-ribulose 5-phosphate (R03509, EC 5.3.1.24). Catalysed by phosphoribosylanthranilate isomerase: WK25_22365.
4) 1-(2-Carboxyphenylamino)-1-deoxy-D-ribulose 5-phosphate <=> Indoleglycerol phosphate. 1-(2-Carboxyphenylamino)-1-deoxy-D-ribulose 5-phosphate <=> Indoleglycerol phosphate + CO2 + H2O (R03508, EC 4.1.1.48). Catalysed by indole-3-glycerol phosphate synthase: trpC (WK25_00135).
5) Indoleglycerol phosphate <=> L-Tryptophan. L-Serine + Indoleglycerol phosphate <=> L-Tryptophan + D-Glyceraldehyde 3-phosphate + H2O (R02722, EC 4.2.1.20). Catalysed by tryptophan synthase alpha chain: WK25_22380; tryptophan synthase beta chain: WK25_22370.

[Glyoxylate cycle (module M00012, complete in this genome)]
1) Acetyl-CoA + Oxaloacetate <=> Citrate. Citrate + CoA <=> Acetyl-CoA + H2O + Oxaloacetate (R00351, EC 2.3.3.1, 2.3.3.5). Catalysed by citrate synthase: WK25_12290, gltA (WK25_22290); 2-methylcitrate synthase: WK25_29020.
2) Citrate <=> cis-Aconitate. Citrate <=> cis-Aconitate + H2O (R01325, EC 4.2.1.3). Catalysed by aconitate hydratase 2 / 2-methylisocitrate dehydratase: WK25_16940; aconitate hydratase A / 2-methylisocitrate dehydratase: acnA (WK25_22235).
3) cis-Aconitate <=> Isocitrate. Isocitrate <=> cis-Aconitate + H2O (R01900, EC 4.2.1.3). Catalysed by aconitate hydratase 2 / 2-methylisocitrate dehydratase: WK25_16940; aconitate hydratase A / 2-methylisocitrate dehydratase: acnA.
4) Isocitrate <=> Glyoxylate. Isocitrate <=> Succinate + Glyoxylate (R00479, EC 4.1.3.1). Catalysed by isocitrate/methylisocitrate lyase: WK25_09870, WK25_24790.
5) Acetyl-CoA + Glyoxylate <=> (S)-Malate. (S)-Malate + CoA <=> Acetyl-CoA + H2O + Glyoxylate (R00472, EC 2.3.3.9). Catalysed by malate synthase: WK25_09890, WK25_29520.
6) (S)-Malate <=> Oxaloacetate. (S)-Malate + NAD+ <=> Oxaloacetate + NADH + H+ (R00342, EC 1.1.1.37). Catalysed by malate dehydrogenase: WK25_22255.

[Threonine biosynthesis, aspartate => homoserine => threonine (module M00018, complete in this genome)]
1) L-Aspartate <=> 4-Phospho-L-aspartate. ATP + L-Aspartate <=> ADP + 4-Phospho-L-aspartate (R00480, EC 2.7.2.4). Catalysed by aspartate kinase: WK25_10020.
2) 4-Phospho-L-aspartate <=> L-Aspartate 4-semialdehyde. L-Aspartate 4-semialdehyde + Orthophosphate + NADP+ <=> 4-Phospho-L-aspartate + NADPH + H+ (R02291, EC 1.2.1.11). Catalysed by aspartate-semialdehyde dehydrogenase: WK25_22350.
3) L-Aspartate 4-semialdehyde <=> L-Homoserine. L-Homoserine + NAD+ <=> L-Aspartate 4-semialdehyde + NADH + H+ (R01773, EC 1.1.1.3). Catalysed by homoserine dehydrogenase: WK25_08975. Alternatively: L-Homoserine + NADP+ <=> L-Aspartate 4-semialdehyde + NADPH + H+ (R01775, EC 1.1.1.3). Catalysed by homoserine dehydrogenase: WK25_08975.
4) L-Homoserine <=> O-Phospho-L-homoserine. ATP + L-Homoserine <=> ADP + O-Phospho-L-homoserine (R01771, EC 2.7.1.39). Catalysed by homoserine kinase type II: WK25_21970.
5) O-Phospho-L-homoserine <=> L-Threonine. O-Phospho-L-homoserine + H2O <=> L-Threonine + Orthophosphate (R01466, EC 4.2.3.1). Catalysed by threonine synthase: WK25_08970.

[Pantothenate biosynthesis, valine/L-aspartate => pantothenate (module M00119, complete in this genome)]
1) L-Valine <=> 3-Methyl-2-oxobutanoic acid. Reaction R01214 (WK25_12760), as in step 5 of module M00019.
2) 3-Methyl-2-oxobutanoic acid <=> 2-Dehydropantoate. 5,10-Methylenetetrahydrofolate + 3-Methyl-2-oxobutanoic acid + H2O <=> Tetrahydrofolate + 2-Dehydropantoate (R01226, EC 2.1.2.11). Catalysed by 3-methyl-2-oxobutanoate hydroxymethyltransferase: panB (WK25_03610).
3) 2-Dehydropantoate <=> (R)-Pantoate. (R)-Pantoate + NADP+ <=> 2-Dehydropantoate + NADPH + H+ (R02472, EC 1.1.1.169). Catalysed by 2-dehydropantoate 2-reductase: WK25_09380, WK25_12525, WK25_17060, WK25_18790, WK25_26425, WK25_29490.
4) New starting compound: L-Aspartate <=> beta-Alanine. L-Aspartate <=> beta-Alanine + CO2 (R00489, EC 4.1.1.11). Catalysed by aspartate 1-decarboxylase: WK25_11850.
5) (R)-Pantoate + beta-Alanine <=> Pantothenate. ATP + (R)-Pantoate + beta-Alanine <=> AMP + Diphosphate + Pantothenate (R02473, EC 6.3.2.1). Catalysed by pantoate--beta-alanine ligase: WK25_11845.

[Leucine biosynthesis, 2-oxoisovalerate => 2-oxoisocaproate (module M00432, complete in this genome)]
1) 3-Methyl-2-oxobutanoic acid + Acetyl-CoA <=> alpha-Isopropylmalate. alpha-Isopropylmalate + CoA <=> Acetyl-CoA + 3-Methyl-2-oxobutanoic acid + H2O (R01213, EC 2.3.3.13). Catalysed by 2-isopropylmalate synthase: WK25_11020, WK25_13565.
2) alpha-Isopropylmalate <=> (2R,3S)-3-Isopropylmalate. alpha-Isopropylmalate <=> 2-Isopropylmaleate + H2O (R03968, EC 4.2.1.33). Catalysed by 3-isopropylmalate/(R)-2-methylmalate dehydratase large subunit: WK25_22325; 3-isopropylmalate/(R)-2-methylmalate dehydratase small subunit: WK25_22335. Then: (2R,3S)-3-Isopropylmalate <=> 2-Isopropylmaleate + H2O (R04001, EC 4.2.1.33). Catalysed by 3-isopropylmalate/(R)-2-methylmalate dehydratase large subunit: WK25_22325; 3-isopropylmalate/(R)-2-methylmalate dehydratase small subunit: WK25_22335.
3) (2R,3S)-3-Isopropylmalate => 4-Methyl-2-oxopentanoate. (2R,3S)-3-Isopropylmalate + NAD+ <=> (2S)-2-Isopropyl-3-oxosuccinate + NADH + H+ (R04426, EC 1.1.1.85). Catalysed by 3-isopropylmalate dehydrogenase: WK25_22340. Then: 4-Methyl-2-oxopentanoate + CO2 <=> (2S)-2-Isopropyl-3-oxosuccinate (R01652). Non-enzymatic.

[dTDP-L-Rha biosynthesis, Glc-1P => dTDP-L-Rha (module M00793, complete in this genome)]
1) D-Glucose 1-phosphate <=> dTDP-glucose. dTTP + D-Glucose 1-phosphate <=> Diphosphate + dTDP-glucose (R02328, EC 2.7.7.24). Catalysed by glucose-1-phosphate thymidylyltransferase: WK25_04080.
2) dTDP-glucose <=> dTDP-4-oxo-6-deoxy-D-glucose. dTDP-glucose <=> dTDP-4-oxo-6-deoxy-D-glucose + H2O (R06513, EC 4.2.1.46). Catalysed by dTDP-glucose 4,6-dehydratase: WK25_04075.
3) dTDP-4-oxo-6-deoxy-D-glucose <=> dTDP-4-dehydro-beta-L-rhamnose (R06514, EC 5.1.3.13). Catalysed by dTDP-4-dehydrorhamnose 3,5-epimerase: WK25_04085.
4) dTDP-4-dehydro-beta-L-rhamnose <=> dTDP-L-rhamnose. dTDP-L-rhamnose + NADP+ <=> dTDP-4-dehydro-beta-L-rhamnose + NADPH + H+ (R02777, EC 1.1.1.133). Catalysed by dTDP-4-dehydrorhamnose reductase: WK25_04090, WK25_18440.

[Phenylalanine biosynthesis, chorismate => phenylpyruvate => phenylalanine (module M00024, complete in this genome)]
1) Chorismate <=> Prephenate (R01715, EC 5.4.99.5). Catalysed by chorismate mutase: WK25_04740; chorismate mutase / prephenate dehydratase: WK25_04925.
2) Prephenate <=> Phenylpyruvate. Prephenate <=> Phenylpyruvate + H2O + CO2 (R01373, EC 4.2.1.51, 4.2.1.91). Catalysed by cyclohexadienyl dehydratase: WK25_02150; chorismate mutase / prephenate dehydratase: WK25_04925.
3) Phenylpyruvate <=> L-Phenylalanine. L-Phenylalanine + 2-Oxoglutarate <=> Phenylpyruvate + L-Glutamate (R00694, EC 2.6.1.57, 2.6.1.9). Catalysed by histidinol-phosphate aminotransferase: WK25_00575, WK25_13530; aromatic-amino-acid transaminase: WK25_10495, WK25_10755, WK25_24090.

[C5 isoprenoid biosynthesis, non-mevalonate pathway (module M00096, partly present)]
1) D-Glyceraldehyde 3-phosphate + Pyruvate <=> 1-Deoxy-D-xylulose 5-phosphate. Pyruvate + D-Glyceraldehyde 3-phosphate <=> 1-Deoxy-D-xylulose 5-phosphate + CO2 (R05636, EC 2.2.1.7). Catalysed by 1-deoxy-D-xylulose-5-phosphate synthase: WK25_22030.
2) 1-Deoxy-D-xylulose 5-phosphate <=> 2-C-Methyl-D-erythritol 4-phosphate. 2-C-Methyl-D-erythritol 4-phosphate + NADP+ <=> 1-Deoxy-D-xylulose 5-phosphate + NADPH + H+ (R05688, EC 1.1.1.267). Catalysed by 1-deoxy-D-xylulose-5-phosphate reductoisomerase: WK25_09700.
3) 2-C-Methyl-D-erythritol 4-phosphate <=> 4-(Cytidine 5'-diphospho)-2-C-methyl-D-erythritol. 2-C-Methyl-D-erythritol 4-phosphate + CTP <=> 4-(Cytidine 5'-diphospho)-2-C-methyl-D-erythritol + Diphosphate (R05633, EC 2.7.7.60). Catalysed by 2-C-methyl-D-erythritol 4-phosphate cytidylyltransferase: WK25_09440.
4) 4-(Cytidine 5'-diphospho)-2-C-methyl-D-erythritol <=> 2-Phospho-4-(cytidine 5'-diphospho)-2-C-methyl-D-erythritol. 4-(Cytidine 5'-diphospho)-2-C-methyl-D-erythritol + ATP <=> 2-Phospho-4-(cytidine 5'-diphospho)-2-C-methyl-D-erythritol + ADP (R05634, EC 2.7.1.148). Catalysed by 4-diphosphocytidyl-2-C-methyl-D-erythritol kinase: ipk (WK25_13505).
5) 2-Phospho-4-(cytidine 5'-diphospho)-2-C-methyl-D-erythritol <=> 2-C-Methyl-D-erythritol 2,4-cyclodiphosphate. 2-Phospho-4-(cytidine 5'-diphospho)-2-C-methyl-D-erythritol <=> 2-C-Methyl-D-erythritol 2,4-cyclodiphosphate + CMP (R05637, EC 4.6.1.12). Catalysed by 2-C-methyl-D-erythritol 2,4-cyclodiphosphate synthase: WK25_09435.
6) 2-C-Methyl-D-erythritol 2,4-cyclodiphosphate <=> 1-Hydroxy-2-methyl-2-butenyl 4-diphosphate. 2-C-Methyl-D-erythritol 2,4-cyclodiphosphate + 2 Reduced ferredoxin <=> 1-Hydroxy-2-methyl-2-butenyl 4-diphosphate + H2O + 2 Oxidized ferredoxin (R08689, EC 1.17.7.1). Catalysed by (E)-4-hydroxy-3-methylbut-2-enyl-diphosphate synthase: ispG (WK25_08765). Alternatively: 1-Hydroxy-2-methyl-2-butenyl 4-diphosphate + H2O + Oxidized flavodoxin <=> 2-C-Methyl-D-erythritol 2,4-cyclodiphosphate + Reduced flavodoxin (R10859, EC 1.17.7.3). Catalysed by (E)-4-hydroxy-3-methylbut-2-enyl-diphosphate synthase: ispG.
7) 1-Hydroxy-2-methyl-2-butenyl 4-diphosphate <=> Isopentenyl diphosphate. 1-Hydroxy-2-methyl-2-butenyl 4-diphosphate + 2 Reduced ferredoxin + 2 H+ <=> Isopentenyl diphosphate + 2 Oxidized ferredoxin + H2O (R05884, EC 1.17.7.4). Catalysed by 4-hydroxy-3-methylbut-2-en-1-yl diphosphate reductase: ispH (WK25_12120), WK25_29200.
8) Isopentenyl diphosphate <=> Dimethylallyl diphosphate. Reaction R01123. No gene is listed for this step.

[Lysine biosynthesis, DAP aminotransferase pathway, aspartate => lysine (module M00527, partly present)]
1) L-Aspartate <=> 4-Phospho-L-aspartate. Reaction R00480 (WK25_10020), as in step 1 of module M00018.
2) 4-Phospho-L-aspartate <=> L-Aspartate 4-semialdehyde. Reaction R02291 (WK25_22350), as in step 2 of module M00018.
3) L-Aspartate 4-semialdehyde <=> (2S,4S)-4-Hydroxy-2,3,4,5-tetrahydrodipicolinate. L-Aspartate 4-semialdehyde + Pyruvate <=> (2S,4S)-4-Hydroxy-2,3,4,5-tetrahydrodipicolinate + H2O (R10147, EC 4.3.3.7). Catalysed by 4-hydroxy-tetrahydrodipicolinate synthase: WK25_07140, WK25_10140, WK25_14260, WK25_29280.
4) (2S,4S)-4-Hydroxy-2,3,4,5-tetrahydrodipicolinate <=> 2,3,4,5-Tetrahydrodipicolinate. 2,3,4,5-Tetrahydrodipicolinate + NAD+ + H2O <=> (2S,4S)-4-Hydroxy-2,3,4,5-tetrahydrodipicolinate + NADH + H+ (R04198, EC 1.17.1.8). Catalysed by 4-hydroxy-tetrahydrodipicolinate reductase: WK25_03120. Alternatively: 2,3,4,5-Tetrahydrodipicolinate + NADP+ + H2O <=> (2S,4S)-4-Hydroxy-2,3,4,5-tetrahydrodipicolinate + NADPH + H+ (R04199, EC 1.17.1.8). Catalysed by 4-hydroxy-tetrahydrodipicolinate reductase: WK25_03120.
5) 2,3,4,5-Tetrahydrodipicolinate <=> LL-2,6-Diaminoheptanedioate. Reaction R07613. No gene is listed for this step.
6) LL-2,6-Diaminoheptanedioate <=> meso-2,6-Diaminoheptanedioate (R02735, EC 5.1.1.7). Catalysed by diaminopimelate epimerase: WK25_14970.
7) meso-2,6-Diaminoheptanedioate <=> L-Lysine. meso-2,6-Diaminoheptanedioate <=> L-Lysine + CO2 (R00451, EC 4.1.1.20). Catalysed by diaminopimelate decarboxylase: WK25_26665.

[Ornithine-ammonia cycle (module M00978, partly present)]
1) Ammonia <=> L-Glutamine. ATP + L-Glutamate + Ammonia <=> ADP + Orthophosphate + L-Glutamine (R00253, EC 6.3.1.2). Catalysed by glutamine synthetase: glnA (WK25_10415), WK25_10515, WK25_14490, WK25_26765.
2) L-Glutamine <=> Carbamoyl phosphate. 2 ATP + L-Glutamine + HCO3- + H2O <=> 2 ADP + Orthophosphate + L-Glutamate + Carbamoyl phosphate (R00575, EC 6.3.5.5). Catalysed by carbamoyl-phosphate synthase large subunit: carB (WK25_06450); carbamoyl-phosphate synthase small subunit: WK25_06440.
3) Carbamoyl phosphate <=> L-Citrulline. Carbamoyl phosphate + L-Ornithine <=> Orthophosphate + L-Citrulline (R01398, EC 2.1.3.3). Catalysed by ornithine carbamoyltransferase: WK25_12390.
4) L-Citrulline <=> N-(L-Arginino)succinate. ATP + L-Citrulline + L-Aspartate <=> AMP + Diphosphate + N-(L-Arginino)succinate (R01954, EC 6.3.4.5). Catalysed by argininosuccinate synthase: WK25_21230.
